Generated by homology with MetaCyc database (JunGeng/Microbiota-D3), a genome-scale metabolic model of Dorea formicigenerans ATCC 27755: subsystems with one or two reactions (part 1 of 4)

hydrogen sulfide biosynthesis II (mammalian)
- L-cysteine + H2O => ammonium + hydrogen sulfide + pyruvate in the system. L-cysteine desulfhydrase;L-cysteine desulfidase (EC 4.4.1.1, 4.4.1.28), encoded by NQ560_RS13730.

L-lactaldehyde degradation (anaerobic)
- NAD+ + (S)-propane-1,2-diol <=> (S)-lactaldehyde + NADH + H+ in the system. L-1,2-propanediol oxidoreductase;L-lactaldehyde reductase (EC 1.1.1.77), encoded by fucO.

pyruvate fermentation to lactate
- (S)-lactate + NAD+ <=> NADH + H+ + pyruvate in the system. L-lactate dehydrogenase (EC 1.1.1.27), encoded by NQ560_RS05485.

CMP-legionaminate biosynthesis I
- beta-D-fructofuranose 6-phosphate + L-glutamine <=> D-Glucosamine phosphate + L-glutamate in the system. glutamine:fructose-6-phosphate amidotransferase;D-glucosamine-6-phosphate synthase;glutaminemdashfructose-6-phosphate transaminase;glucosamine:fructose-6-phosphate aminotransferase;L-glutaminemdashD-fructose-6-phosphate aminotransferase;glucosamine-fructose-6-phosphate aminotransferase (EC 2.6.1.16), encoded by glmS.
- D-Glucosamine phosphate <=> alpha-D-glucosamine 1-phosphate in the system. phosphoglucosamine mutase (EC 5.4.2.10), encoded by glmM.

butanol and isobutanol biosynthesis (engineered)
- butan-1-ol + NAD+ <=> butan-1-al + NADH + H+ in the system. butanol dehydrogenase;butyraldehyde reductase, encoded by adhE or NQ560_RS06525.

pyruvate fermentation to butanol II (engineered)
- butan-1-ol + NAD+ <=> butan-1-al + NADH + H+ in the system. butanol dehydrogenase;butyraldehyde reductase, encoded by adhE or NQ560_RS06525.
- butan-1-al + CoA + NAD(P)+ <=> butanoyl-CoA + NADH-P-OR-NOP + H+ in the system. butanal dehydrogenase (EC 1.2.1.57), encoded by adhE.

L-glutamate degradation V (via hydroxyglutarate)
- NAD+ + (R)-2-hydroxyglutarate <=> 2-oxoglutarate + NADH + H+ in the system. 2-oxoglutarate reductase;2-oxoglutarate reductase ((R)-2-hydroxyglutarate-forming) (EC 1.1.1.399), encoded by NQ560_RS08885.
- (E)-glutaconyl-CoA + H+ => CO2 + crotonyl-CoA in the system. glutaconyl-CoA decarboxylase, encoded by NQ560_RS07225.

3,6-anhydro-alpha-L-galactopyranose degradation
- 2-dehydro-3-deoxy-D-gluconate + ATP => 2-dehydro-3-deoxy-D-gluconate 6-phosphate + ADP + H+ in the system. 2-keto-3-deoxygluconate kinase;2-dehydro-3-deoxygluconokinase;2-keto-3-deoxy-gluconate kinase;2-dehydro-3-deoxy-D-gluconate kinase;2-dehydro-3-deoxygluconate kinase (EC 2.7.1.178, 2.7.1.45), encoded by NQ560_RS01975 or NQ560_RS05280.
- 2-dehydro-3-deoxy-D-gluconate 6-phosphate => D-glyceraldehyde 3-phosphate + pyruvate in the system. 2-dehydro-3-deoxy-D-gluconate-6-phosphate aldolase;2-keto-3-deoxygluconate 6-phosphate aldolase;2-dehydro-3-deoxy-phosphogluconate aldolase;2-dehydro-3-deoxy-D-gluconate-6-phosphate D-glyceraldehyde-3-phosphate-lyase (pyruvate-forming) (EC 4.1.2.55, 4.1.2.14), encoded by NQ560_RS01970.

4-deoxy-L-threo-hex-4-enopyranuronate degradation
- 2-dehydro-3-deoxy-D-gluconate + ATP => 2-dehydro-3-deoxy-D-gluconate 6-phosphate + ADP + H+ in the system. 2-keto-3-deoxygluconate kinase;2-dehydro-3-deoxygluconokinase;2-keto-3-deoxy-gluconate kinase;2-dehydro-3-deoxy-D-gluconate kinase;2-dehydro-3-deoxygluconate kinase (EC 2.7.1.178, 2.7.1.45), encoded by NQ560_RS01975 or NQ560_RS05280.
- 2-dehydro-3-deoxy-D-gluconate 6-phosphate => D-glyceraldehyde 3-phosphate + pyruvate in the system. 2-dehydro-3-deoxy-D-gluconate-6-phosphate aldolase;2-keto-3-deoxygluconate 6-phosphate aldolase;2-dehydro-3-deoxy-phosphogluconate aldolase;2-dehydro-3-deoxy-D-gluconate-6-phosphate D-glyceraldehyde-3-phosphate-lyase (pyruvate-forming) (EC 4.1.2.55, 4.1.2.14), encoded by NQ560_RS01970.

D-glucosaminate degradation
- 2-dehydro-3-deoxy-D-gluconate 6-phosphate => D-glyceraldehyde 3-phosphate + pyruvate in the system. 2-dehydro-3-deoxy-D-gluconate-6-phosphate aldolase;2-keto-3-deoxygluconate 6-phosphate aldolase;2-dehydro-3-deoxy-phosphogluconate aldolase;2-dehydro-3-deoxy-D-gluconate-6-phosphate D-glyceraldehyde-3-phosphate-lyase (pyruvate-forming) (EC 4.1.2.55, 4.1.2.14), encoded by NQ560_RS01970.

Entner-Doudoroff shunt
- 2-dehydro-3-deoxy-D-gluconate 6-phosphate => D-glyceraldehyde 3-phosphate + pyruvate in the system. 2-dehydro-3-deoxy-D-gluconate-6-phosphate aldolase;2-keto-3-deoxygluconate 6-phosphate aldolase;2-dehydro-3-deoxy-phosphogluconate aldolase;2-dehydro-3-deoxy-D-gluconate-6-phosphate D-glyceraldehyde-3-phosphate-lyase (pyruvate-forming) (EC 4.1.2.55, 4.1.2.14), encoded by NQ560_RS01970.

CMP-3-deoxy-D-manno-octulosonate biosynthesis
- D-arabinofuranose 5-phosphate + phosphoenolpyruvate + H2O => 3-deoxy-D-manno-octulosonate 8-phosphate + phosphate in the system. 3-deoxy-D-manno-octulosonate 8-phosphate synthase;3-deoxy-8-phosphooctulonate synthase (EC 2.5.1.55), encoded by aroF.

CMP-8-amino-3,8-dideoxy-D-manno-octulosonate biosynthesis
- D-arabinofuranose 5-phosphate + phosphoenolpyruvate + H2O => 3-deoxy-D-manno-octulosonate 8-phosphate + phosphate in the system. 3-deoxy-D-manno-octulosonate 8-phosphate synthase;3-deoxy-8-phosphooctulonate synthase (EC 2.5.1.55), encoded by aroF.

adenosine nucleotides degradation II
- adenosine + H+ + H2O => ammonium + inosine in the system. adenosine deaminase (EC 3.5.4.4), encoded by add.
- inosine + phosphate <=> hypoxanthine + alpha-D-ribose-1-phosphate in the system. inosine phosphorylase (EC 2.4.2.1), encoded by deoD. PMID 11337031.

adenosine nucleotides degradation I
- IMP + NAD+ + H2O <=> NADH + H+ + XMP in the system. IMP dehydrogenase;inosine-5'-monophosphate dehydrogenase;inosine 5'-monophosphate dehydrogenase (EC 1.1.1.205), encoded by guaB.

inosine 5'-phosphate degradation
- IMP + NAD+ + H2O <=> NADH + H+ + XMP in the system. IMP dehydrogenase;inosine-5'-monophosphate dehydrogenase;inosine 5'-monophosphate dehydrogenase (EC 1.1.1.205), encoded by guaB.

adenine salvage
- hypoxanthine + 5-phospho-alpha-D-ribose 1-diphosphate => IMP + diphosphate in the system. hypoxanthine phosphoribosyltransferase (EC 2.4.2.8), encoded by hpt.
- adenine + 5-phospho-alpha-D-ribose 1-diphosphate => AMP + diphosphate in the system. adenine phosphoribosyltransferase (EC 2.4.2.7), encoded by NQ560_RS06280.

bacimethrin and bacimethrin pyrophosphate biosynthesis
- ATP + bacimethrin => AMP + bacimethrin pyrophosphate + H+ in the system. bacimethrin diphosphokinase, encoded by thiD. PMID 24654570.

L-serine biosynthesis II
- (R)-glycerate + NAD(P)+ <=> NADH-P-OR-NOP + hydroxypyruvate + H+ in the system. hydroxypyruvate reductase;hydroxypyruvate oxidoreductase;hydroxypyruvate reductase Me (EC 1.1.1.81), encoded by NQ560_RS13720.

[2Fe-2S] iron-sulfur cluster biosynthesis
- L-cysteine + -Cys- => L-alanine + 3-disulfanylalanine residue in the system. cysteine desulfurase;L-cysteine desulfurase (EC 2.8.1.7), encoded by NQ560_RS05905 or nifS.

L-methionine biosynthesis III
- 5-METHYL-THF-GLU-N + L-homocysteine => L-methionine + H4PteGlun in the system. cob(I)alamin-dependent methionine synthase (EC 2.1.1.13), encoded by NQ560_RS08430.

L-methionine salvage from L-homocysteine
- 5-METHYL-THF-GLU-N + L-homocysteine => L-methionine + H4PteGlun in the system. cob(I)alamin-dependent methionine synthase (EC 2.1.1.13), encoded by NQ560_RS08430.

3,8-divinyl-chlorophyllide a biosynthesis II (anaerobic)
- coproporphyrinogen III + 2 S-Adenosyl-L-methionine => 2 CO2 + 2 5'-deoxyadenosine + 2 L-methionine + protoporphyrinogen IX in the system. coproporphyrinogen dehydrogenase;coproporphyrinogen III dehydrogenase (EC 1.3.98.3), encoded by hemZ.

heme b biosynthesis II (anaerobic)
- coproporphyrinogen III + 2 S-Adenosyl-L-methionine => 2 CO2 + 2 5'-deoxyadenosine + 2 L-methionine + protoporphyrinogen IX in the system. coproporphyrinogen dehydrogenase;coproporphyrinogen III dehydrogenase (EC 1.3.98.3), encoded by hemZ.

tetrahydrofolate biosynthesis
- (7,8-dihydropterin-6-yl)methyl diphosphate + 4-aminobenzoate => 7,8-dihydropteroate + diphosphate in the system. (2-amino-4-hydroxy-7,8-dihydropteridin-6-yl)methyl-diphosphate:4-aminobenzoate 2-amino-4-hydroxydihydropteridine-6-methenyltransferase;dihydropteroate synthase (EC 2.5.1.15), encoded by folP.

6-hydroxymethyl-dihydropterin diphosphate biosynthesis I
- 6-(hydroxymethyl)-7,8-dihydropterin + ATP => AMP + (7,8-dihydropterin-6-yl)methyl diphosphate + H+ in the system. 2-amino-4-hydroxy-6-hydroxymethyldihydropteridine pyrophosphokinase;ATP:2-amino-4-hydroxy-6-hydroxymethyl-7,8-dihydropteridine 6-diphosphotransferase;2-amino-4-hydroxy-6-hydroxymethyldihydropteridine diphosphokinase;6-hydroxymethyl-7,8-dihydropterin pyrophosphokinase (EC 2.7.6.3), encoded by folK.
- GTP + H2O => 7,8-dihydroneopterin 3'-triphosphate + formate + H+ in the system. GTP cyclohydrolase;GTP cyclohydrolase I (EC 3.5.4.16), encoded by folE.

6-hydroxymethyl-dihydropterin diphosphate biosynthesis II (Methanocaldococcus)
- 6-(hydroxymethyl)-7,8-dihydropterin + ATP => AMP + (7,8-dihydropterin-6-yl)methyl diphosphate + H+ in the system. 2-amino-4-hydroxy-6-hydroxymethyldihydropteridine pyrophosphokinase;ATP:2-amino-4-hydroxy-6-hydroxymethyl-7,8-dihydropteridine 6-diphosphotransferase;2-amino-4-hydroxy-6-hydroxymethyldihydropteridine diphosphokinase;6-hydroxymethyl-7,8-dihydropterin pyrophosphokinase (EC 2.7.6.3), encoded by folK.

6-hydroxymethyl-dihydropterin diphosphate biosynthesis III (Chlamydia)
- 6-(hydroxymethyl)-7,8-dihydropterin + ATP => AMP + (7,8-dihydropterin-6-yl)methyl diphosphate + H+ in the system. 2-amino-4-hydroxy-6-hydroxymethyldihydropteridine pyrophosphokinase;ATP:2-amino-4-hydroxy-6-hydroxymethyl-7,8-dihydropteridine 6-diphosphotransferase;2-amino-4-hydroxy-6-hydroxymethyldihydropteridine diphosphokinase;6-hydroxymethyl-7,8-dihydropterin pyrophosphokinase (EC 2.7.6.3), encoded by folK.
- GTP + 3 H2O => 2,5-diamino-6-(5-phospho-D-ribosylamino)pyrimidin-4(3H)-one + formate + diphosphate + 2 H+ in the system. GTP cyclohydrolase II (EC 3.5.4.25), encoded by NQ560_RS04290.

6-hydroxymethyl-dihydropterin diphosphate biosynthesis IV (Plasmodium)
- 6-(hydroxymethyl)-7,8-dihydropterin + ATP => AMP + (7,8-dihydropterin-6-yl)methyl diphosphate + H+ in the system. 2-amino-4-hydroxy-6-hydroxymethyldihydropteridine pyrophosphokinase;ATP:2-amino-4-hydroxy-6-hydroxymethyl-7,8-dihydropteridine 6-diphosphotransferase;2-amino-4-hydroxy-6-hydroxymethyldihydropteridine diphosphokinase;6-hydroxymethyl-7,8-dihydropterin pyrophosphokinase (EC 2.7.6.3), encoded by folK.
- GTP + H2O => 7,8-dihydroneopterin 3'-triphosphate + formate + H+ in the system. GTP cyclohydrolase;GTP cyclohydrolase I (EC 3.5.4.16), encoded by folE.

6-hydroxymethyl-dihydropterin diphosphate biosynthesis V (Pyrococcus)
- 6-(hydroxymethyl)-7,8-dihydropterin + ATP => AMP + (7,8-dihydropterin-6-yl)methyl diphosphate + H+ in the system. 2-amino-4-hydroxy-6-hydroxymethyldihydropteridine pyrophosphokinase;ATP:2-amino-4-hydroxy-6-hydroxymethyl-7,8-dihydropteridine 6-diphosphotransferase;2-amino-4-hydroxy-6-hydroxymethyldihydropteridine diphosphokinase;6-hydroxymethyl-7,8-dihydropterin pyrophosphokinase (EC 2.7.6.3), encoded by folK.

beta-D-galactosaminyl-(1rarr3)-N-acetyl-alpha-D-galactosamine biosynthesis
- UDP-alpha-D-galactose + N-acetyl-alpha-D-galactosaminyldiphospho-ditrans,octacis-undecaprenol => beta-D-galactosyl-(1rarr3)-N-acetyl-alpha-D-galactosaminyl-diphospho-ditrans,octacis-undecaprenol + H+ + UDP in the system. undecaprenyldiphospho-N-acetylgalactosamine 3-beta-galactosyltransferase, encoded by WP_040015761.1. PMID 24957618.

guanine and guanosine salvage
- guanosine + phosphate <=> guanine + alpha-D-ribose-1-phosphate in the system. guanosine phosphorylase (EC 2.4.2.15, 2.4.2.1), encoded by deoD.
- guanine + 5-phospho-alpha-D-ribose 1-diphosphate => GMP + diphosphate in the system. guanine phosphoribosyltransferase (EC 2.4.2.8), encoded by hpt.

guanine and guanosine salvage II
- guanine + 5-phospho-alpha-D-ribose 1-diphosphate => GMP + diphosphate in the system. guanine phosphoribosyltransferase (EC 2.4.2.8), encoded by hpt.

drosopterin and aurodrosopterin biosynthesis
- GTP + H2O => 7,8-dihydroneopterin 3'-triphosphate + formate + H+ in the system. GTP cyclohydrolase;GTP cyclohydrolase I (EC 3.5.4.16), encoded by folE.

erythro-tetrahydrobiopterin biosynthesis I
- GTP + H2O => 7,8-dihydroneopterin 3'-triphosphate + formate + H+ in the system. GTP cyclohydrolase;GTP cyclohydrolase I (EC 3.5.4.16), encoded by folE.

erythro-tetrahydrobiopterin biosynthesis II
- GTP + H2O => 7,8-dihydroneopterin 3'-triphosphate + formate + H+ in the system. GTP cyclohydrolase;GTP cyclohydrolase I (EC 3.5.4.16), encoded by folE.

preQ0 biosynthesis
- GTP + H2O => 7,8-dihydroneopterin 3'-triphosphate + formate + H+ in the system. GTP cyclohydrolase;GTP cyclohydrolase I (EC 3.5.4.16), encoded by folE.

tetrahydromonapterin biosynthesis
- GTP + H2O => 7,8-dihydroneopterin 3'-triphosphate + formate + H+ in the system. GTP cyclohydrolase;GTP cyclohydrolase I (EC 3.5.4.16), encoded by folE.

threo-tetrahydrobiopterin biosynthesis
- GTP + H2O => 7,8-dihydroneopterin 3'-triphosphate + formate + H+ in the system. GTP cyclohydrolase;GTP cyclohydrolase I (EC 3.5.4.16), encoded by folE.

tRNA-uridine 2-thiolation (yeast mitochondria)
- an oxidized electron carrier + glycine + GTP + (-)CH2H4folate + H2O + a tRNA uridine34 => DIHYDROFOLATE-GLU-N + A(H2) + GDP + 2 H+ + phosphate + 5-carbo-me-ami-me-ur-34-tRNALeu in the system. 5-carboxymethylaminomethyluridineuridine-[tRNA] synthase;5-carboxymethylaminomethyluridine-tRNA synthase, encoded by mnmG.
- L-cysteine + -Cys- => L-alanine + C15812 in the system. cysteine desulfurase;L-cysteine:[protein cysteine] sulfurtransferase, encoded by NQ560_RS05905 or nifS.

(3R)-linalool biosynthesis
- dimethylallyl diphosphate + isopentenyl diphosphate => geranyl diphosphate + diphosphate in the system. geranyl pyrophosphate synthase;dimethylallyltransferase;geranylpyrophosphate synthase;geranyl diphosphate synthase;dimethylallyltranstransferase (EC 2.5.1.1), encoded by NQ560_RS08490.

(3S)-linalool biosynthesis
- dimethylallyl diphosphate + isopentenyl diphosphate => geranyl diphosphate + diphosphate in the system. geranyl pyrophosphate synthase;dimethylallyltransferase;geranylpyrophosphate synthase;geranyl diphosphate synthase;dimethylallyltranstransferase (EC 2.5.1.1), encoded by NQ560_RS08490.

all-trans-farnesol biosynthesis
- dimethylallyl diphosphate + isopentenyl diphosphate => geranyl diphosphate + diphosphate in the system. geranyl pyrophosphate synthase;dimethylallyltransferase;geranylpyrophosphate synthase;geranyl diphosphate synthase;dimethylallyltranstransferase (EC 2.5.1.1), encoded by NQ560_RS08490.
- isopentenyl diphosphate + geranyl diphosphate => (2E,6E)-farnesyl diphosphate + diphosphate in the system. farnesyl diphosphate synthase;omega,E,E-farnesyl diphosphate synthase;farnesyl pyrophosphate synthase (EC 2.5.1.10), encoded by NQ560_RS08490.

bisabolene biosynthesis (engineered)
- dimethylallyl diphosphate + isopentenyl diphosphate => geranyl diphosphate + diphosphate in the system. geranyl pyrophosphate synthase;dimethylallyltransferase;geranylpyrophosphate synthase;geranyl diphosphate synthase;dimethylallyltranstransferase (EC 2.5.1.1), encoded by NQ560_RS08490.
- isopentenyl diphosphate + geranyl diphosphate => (2E,6E)-farnesyl diphosphate + diphosphate in the system. farnesyl diphosphate synthase;omega,E,E-farnesyl diphosphate synthase;farnesyl pyrophosphate synthase (EC 2.5.1.10), encoded by NQ560_RS08490.

geranyl diphosphate biosynthesis
- dimethylallyl diphosphate + isopentenyl diphosphate => geranyl diphosphate + diphosphate in the system. geranyl pyrophosphate synthase;dimethylallyltransferase;geranylpyrophosphate synthase;geranyl diphosphate synthase;dimethylallyltranstransferase (EC 2.5.1.1), encoded by NQ560_RS08490.

ipsdienol biosynthesis
- dimethylallyl diphosphate + isopentenyl diphosphate => geranyl diphosphate + diphosphate in the system. geranyl pyrophosphate synthase;dimethylallyltransferase;geranylpyrophosphate synthase;geranyl diphosphate synthase;dimethylallyltranstransferase (EC 2.5.1.1), encoded by NQ560_RS08490.

linalool biosynthesis I
- dimethylallyl diphosphate + isopentenyl diphosphate => geranyl diphosphate + diphosphate in the system. geranyl pyrophosphate synthase;dimethylallyltransferase;geranylpyrophosphate synthase;geranyl diphosphate synthase;dimethylallyltranstransferase (EC 2.5.1.1), encoded by NQ560_RS08490.

mono-trans, poly-cis decaprenyl phosphate biosynthesis
- dimethylallyl diphosphate + isopentenyl diphosphate => geranyl diphosphate + diphosphate in the system. geranyl pyrophosphate synthase;dimethylallyltransferase;geranylpyrophosphate synthase;geranyl diphosphate synthase;dimethylallyltranstransferase (EC 2.5.1.1), encoded by NQ560_RS08490.

trans, trans-farnesyl diphosphate biosynthesis
- dimethylallyl diphosphate + isopentenyl diphosphate => geranyl diphosphate + diphosphate in the system. geranyl pyrophosphate synthase;dimethylallyltransferase;geranylpyrophosphate synthase;geranyl diphosphate synthase;dimethylallyltranstransferase (EC 2.5.1.1), encoded by NQ560_RS08490.
- isopentenyl diphosphate + geranyl diphosphate => (2E,6E)-farnesyl diphosphate + diphosphate in the system. farnesyl diphosphate synthase;omega,E,E-farnesyl diphosphate synthase;farnesyl pyrophosphate synthase (EC 2.5.1.10), encoded by NQ560_RS08490.

viridicatumtoxin biosynthesis
- dimethylallyl diphosphate + isopentenyl diphosphate => geranyl diphosphate + diphosphate in the system. geranyl pyrophosphate synthase;dimethylallyltransferase;geranylpyrophosphate synthase;geranyl diphosphate synthase;dimethylallyltranstransferase (EC 2.5.1.1), encoded by NQ560_RS08490.

L-ascorbate degradation II (bacterial, aerobic)
- 2,3-dioxo-L-gulonate + NADH + H+ => 3-keto-L-gulonate + NAD+ in the system. 2,3-diketo-L-gulonate reductase (EC 1.1.1.130), encoded by yiaK. PMID 13926592.
- L-ribulose 5-phosphate <=> D-xylulose 5-phosphate in the system. L-ribulose-5-phosphate 4-epimerase (EC 5.1.3.4), encoded by NQ560_RS02160.

allantoin degradation IV (anaerobic)
- (S)-ureidoglycolate + NAD+ => N-carbamoyl-2-oxoglycine + NADH + H+ in the system. ureidoglycolate dehydrogenase (EC 1.1.1.350), encoded by allD.
- ATP + carbamate <=> ADP + carbamoyl phosphate in the system. carbamate phosphorylase;carbamate kinase, encoded by arcC or arcC.

purine deoxyribonucleosides salvage
- ATP + dGMP <=> ADP + dGDP in the system. dGMP kinase;deoxyguanylate kinase (EC 2.7.4.13, 2.7.4.12), encoded by gmk.
- ATP + dGDP => ADP + dGTP in the system. dGDP kinase (EC 2.7.4.6), encoded by NQ560_RS01885.

methylglyoxal degradation I
- (R)-S-lactoylglutathione + H2O => (R)-lactate + glutathione + H+ in the system. S-lactoylglutathione hydrolase;glyoxalase II (cytoplasmic);hydroxyacylglutathione hydrolase (EC 3.1.2.6), encoded by NQ560_RS06290.

folate polyglutamylation
- L-serine + H4PteGlun <=> glycine + (-)CH2H4folate + H2O in the system. serine hydroxymethyltransferase;5,10-methylenetetrahydrofolate:glycine hydroxymethyltransferase (EC 2.1.2.1), encoded by glyA or NQ560_RS00190.
- ATP + formate + H4PteGlun <=> ADP + FORMYL-THF-GLU-N + phosphate in the system. formate--tetrahydrofolate ligase;formate:tetrahydrofolate ligase;formyltetrahydrofolate synthetase;formate:tetrahydropteroylpolyglutamate ligase;formate-tetrahydrofolate ligase (EC 6.3.4.3), encoded by NQ560_RS13645.

glycine betaine degradation I
- L-serine + H4PteGlun <=> glycine + (-)CH2H4folate + H2O in the system. serine hydroxymethyltransferase;5,10-methylenetetrahydrofolate:glycine hydroxymethyltransferase (EC 2.1.2.1), encoded by glyA or NQ560_RS00190.
- 2-iminopropanoate + H2O => ammonium + pyruvate in the system. 2-iminopropanoate deaminase (EC 3.5.99.10), encoded by NQ560_RS07175.

glycine betaine degradation II (mammalian)
- L-serine + H4PteGlun <=> glycine + (-)CH2H4folate + H2O in the system. serine hydroxymethyltransferase;5,10-methylenetetrahydrofolate:glycine hydroxymethyltransferase (EC 2.1.2.1), encoded by glyA or NQ560_RS00190.

glycine biosynthesis I
- L-serine + H4PteGlun <=> glycine + (-)CH2H4folate + H2O in the system. serine hydroxymethyltransferase;5,10-methylenetetrahydrofolate:glycine hydroxymethyltransferase (EC 2.1.2.1), encoded by glyA or NQ560_RS00190.

photorespiration
- L-serine + H4PteGlun <=> glycine + (-)CH2H4folate + H2O in the system. serine hydroxymethyltransferase;5,10-methylenetetrahydrofolate:glycine hydroxymethyltransferase (EC 2.1.2.1), encoded by glyA or NQ560_RS00190.
- glycine + NAD+ + H4PteGlun <=> ammonium + CO2 + (-)CH2H4folate + NADH in the system. gcv system;glycine decarboxylase;glycine cleavage complex, encoded by gcvT or gcvH or gcvPA or gcvPB or gcvPB.

muropeptide degradation
- L-alanyl-L-glutamate + H2O => L-glutamate + L-alanine in the system. alanylglutamate dipeptidase (EC 3.4.13.18), encoded by NQ560_RS07405.

ethylene glycol degradation
- ethylene glycol + NAD+ <=> glycolaldehyde + NADH + H+ in the system. glycolaldehyde reductase (EC 1.1.1.77), encoded by fucO.

glycerol degradation I
- ATP + glycerol <=> ADP + sn-glycerol 3-phosphate + H+ in the system. glycerol kinase (EC 2.7.1.30), encoded by glpK.

CDP-diacylglycerol biosynthesis I
- glycerone phosphate + NADH-P-OR-NOP + H+ => sn-glycerol 3-phosphate + NAD(P)+ in the system. glycerol-3-phosphate dehydrogenase (EC 1.1.1.94), encoded by NQ560_RS08865.
- CTP + 1-acyl-2-hexadecenoyl-sn-glycero-3-phosphate + H+ => CDP-DAG + diphosphate in the system. phosphatidate cytidylyltransferase;CTP:phosphatidate cytidyltransferase;CDP-diacylglycerol synthase (EC 2.7.7.41), encoded by NQ560_RS09275.

CDP-diacylglycerol biosynthesis II
- glycerone phosphate + NADH-P-OR-NOP + H+ => sn-glycerol 3-phosphate + NAD(P)+ in the system. glycerol-3-phosphate dehydrogenase (EC 1.1.1.94), encoded by NQ560_RS08865.
- CTP + 1-acyl-2-hexadecenoyl-sn-glycero-3-phosphate + H+ => CDP-DAG + diphosphate in the system. phosphatidate cytidylyltransferase;CTP:phosphatidate cytidyltransferase;CDP-diacylglycerol synthase (EC 2.7.7.41), encoded by NQ560_RS09275.

L-Ndelta-acetylornithine biosynthesis
- ATP + L-glutamate => ADP + gamma-L-glutamyl 5-phosphate in the system. glutamate 5-kinase;gamma-glutamyl kinase (EC 2.7.2.11), encoded by proB.
- gamma-L-glutamyl 5-phosphate + NADPH + H+ => L-glutamate-5-semialdehyde + NADP+ + phosphate in the system. glutamate-5-semialdehyde dehydrogenase;gamma-glutamyl phosphate reductase (EC 1.2.1.41), encoded by NQ560_RS11365.

L-ornithine biosynthesis II
- ATP + L-glutamate => ADP + gamma-L-glutamyl 5-phosphate in the system. glutamate 5-kinase;gamma-glutamyl kinase (EC 2.7.2.11), encoded by proB.
- gamma-L-glutamyl 5-phosphate + NADPH + H+ => L-glutamate-5-semialdehyde + NADP+ + phosphate in the system. glutamate-5-semialdehyde dehydrogenase;gamma-glutamyl phosphate reductase (EC 1.2.1.41), encoded by NQ560_RS11365.

tetracenomycin C biosynthesis
- tetracenomycin E + S-Adenosyl-L-methionine => S-adenosyl-L-homocysteine + tetracenomycin A2 in the system. tetracenomycin E C-9 O-methyltransferase, encoded by NQ560_RS10000. PMID 18310024.

L-glutamate biosynthesis III
- L-glutamate + NADP+ + H2O <=> 2-oxoglutarate + ammonium + NADPH + H+ in the system. glutamate dehydrogenase 1 (NADP-dependent);glutamate dehydrogenase 2 (NADP-dependent);glutamate dehydrogenase (NADP-dependent);L-glutamate:NADP+ oxidoreductase (deaminating) (EC 1.4.1.4), encoded by gdhA or gltA.

nitrate reduction V (assimilatory)
- L-glutamate + NADP+ + H2O <=> 2-oxoglutarate + ammonium + NADPH + H+ in the system. glutamate dehydrogenase 1 (NADP-dependent);glutamate dehydrogenase 2 (NADP-dependent);glutamate dehydrogenase (NADP-dependent);L-glutamate:NADP+ oxidoreductase (deaminating) (EC 1.4.1.4), encoded by gdhA or gltA.

nitrate reduction VI (assimilatory)
- L-glutamate + NADP+ + H2O <=> 2-oxoglutarate + ammonium + NADPH + H+ in the system. glutamate dehydrogenase 1 (NADP-dependent);glutamate dehydrogenase 2 (NADP-dependent);glutamate dehydrogenase (NADP-dependent);L-glutamate:NADP+ oxidoreductase (deaminating) (EC 1.4.1.4), encoded by gdhA or gltA.

L-glutamate biosynthesis IV
- 2-oxoglutarate + L-glutamine + NADH + H+ => 2 L-glutamate + NAD+ in the system. glutamate synthase (NADH-dependent) (EC 1.4.1.14), encoded by gltB or NQ560_RS05320.

ammonia assimilation cycle I
- 2-oxoglutarate + L-glutamine + NADH + H+ => 2 L-glutamate + NAD+ in the system. glutamate synthase (NADH-dependent) (EC 1.4.1.14), encoded by gltB or NQ560_RS05320.

beta-D-glucuronide and D-glucuronate degradation
- aldehydo-D-glucuronate <=> (2S,3S,4S)-2,3,4,6-tetrahydroxy-5-oxohexanoate in the system. D-glucuronate isomerase (EC 5.3.1.12), encoded by uxaC.

N-acetylglucosamine degradation I
- alpha-D-glucosamine 6-phosphate + H2O <=> ammonium + beta-D-fructofuranose 6-phosphate in the system. glucosamine 6-phosphate isomerase;glucosamine-6-phosphate deaminase (EC 3.5.99.6), encoded by nagB or nagB.
- N-Acetyl-D-glucosamine 6-phosphate + H2O => acetate + D-Glucosamine phosphate in the system. N-acetylglucosamine-6-phosphate deacetylase (EC 3.5.1.25), encoded by nagA.

chitin degradation I (archaea)
- alpha-D-glucosamine 6-phosphate + H2O <=> ammonium + beta-D-fructofuranose 6-phosphate in the system. glucosamine 6-phosphate isomerase;glucosamine-6-phosphate deaminase (EC 3.5.99.6), encoded by nagB or nagB.

chitin derivatives degradation
- alpha-D-glucosamine 6-phosphate + H2O <=> ammonium + beta-D-fructofuranose 6-phosphate in the system. glucosamine 6-phosphate isomerase;glucosamine-6-phosphate deaminase (EC 3.5.99.6), encoded by nagB or nagB.
- N-Acetyl-D-glucosamine 6-phosphate + H2O => acetate + D-Glucosamine phosphate in the system. N-acetylglucosamine-6-phosphate deacetylase (EC 3.5.1.25), encoded by nagA.

GDP-glucose biosynthesis
- ATP + D-Glucose => ADP + D-glucose-6-phosphate + H+ in the system. glucokinase;alpha-D-glucopyranose 6-kinase;ATP:D-glucose 6-phosphotransferase;hexokinase (EC 2.7.1.1, 2.7.1.2), encoded by NQ560_RS14125 or NQ560_RS09410.
- alpha-D-glucopyranose 1-phosphate <=> D-glucose-6-phosphate in the system. phosphoglucomutase;alpha-phosphoglucomutase (EC 5.4.2.2), encoded by NQ560_RS13700.

glucose and glucose-1-phosphate degradation
- ATP + D-Glucose => ADP + D-glucose-6-phosphate + H+ in the system. glucokinase;alpha-D-glucopyranose 6-kinase;ATP:D-glucose 6-phosphotransferase;hexokinase (EC 2.7.1.1, 2.7.1.2), encoded by NQ560_RS14125 or NQ560_RS09410.
- alpha-D-glucopyranose 1-phosphate <=> D-glucose-6-phosphate in the system. phosphoglucomutase;alpha-phosphoglucomutase (EC 5.4.2.2), encoded by NQ560_RS13700.

trehalose degradation I (low osmolarity)
- alpha,alpha-trehalose 6-phosphate + H2O => D-glucose-6-phosphate + D-Glucose in the system. trehalose-6-phosphate hydrolase (EC 3.2.1.93), encoded by NQ560_RS09955 or NQ560_RS10985.
- ATP + D-Glucose => ADP + D-glucose-6-phosphate + H+ in the system. glucokinase;alpha-D-glucopyranose 6-kinase;ATP:D-glucose 6-phosphotransferase;hexokinase (EC 2.7.1.1, 2.7.1.2), encoded by NQ560_RS14125 or NQ560_RS09410.

trehalose degradation II (cytosolic)
- ATP + D-Glucose => ADP + D-glucose-6-phosphate + H+ in the system. glucokinase;alpha-D-glucopyranose 6-kinase;ATP:D-glucose 6-phosphotransferase;hexokinase (EC 2.7.1.1, 2.7.1.2), encoded by NQ560_RS14125 or NQ560_RS09410.

trehalose degradation IV
- ATP + D-Glucose => ADP + D-glucose-6-phosphate + H+ in the system. glucokinase;alpha-D-glucopyranose 6-kinase;ATP:D-glucose 6-phosphotransferase;hexokinase (EC 2.7.1.1, 2.7.1.2), encoded by NQ560_RS14125 or NQ560_RS09410.

trehalose degradation V
- ATP + D-Glucose => ADP + D-glucose-6-phosphate + H+ in the system. glucokinase;alpha-D-glucopyranose 6-kinase;ATP:D-glucose 6-phosphotransferase;hexokinase (EC 2.7.1.1, 2.7.1.2), encoded by NQ560_RS14125 or NQ560_RS09410.
- alpha-D-glucopyranose 1-phosphate <=> D-glucose-6-phosphate in the system. phosphoglucomutase;alpha-phosphoglucomutase (EC 5.4.2.2), encoded by NQ560_RS13700.

glycogen biosynthesis I (from ADP-D-Glucose)
- ATP + alpha-D-glucopyranose 1-phosphate + H+ => ADP-alpha-D-glucose + diphosphate in the system. ADP-glucose pyrophosphorylase;glucose 1-phosphate adenylyltransferase;glucose-1-phosphate adenylyltransferase (EC 2.7.7.27), encoded by glgD or NQ560_RS06225 or NQ560_RS14385.
- alpha-D-glucopyranose 1-phosphate <=> D-glucose-6-phosphate in the system. phosphoglucomutase;alpha-phosphoglucomutase (EC 5.4.2.2), encoded by NQ560_RS13700.

2-O-alpha-mannosyl-D-glycerate degradation
- ATP + (R)-glycerate => 2-phospho-D-glycerate + ADP + H+ in the system. glycerate 2-kinase (EC 2.7.1.165), encoded by NQ560_RS07880.

D-galactarate degradation I
- NADH-P-OR-NOP + H+ + tartronate semialdehyde => (R)-glycerate + NAD(P)+ in the system. tartronate semialdehyde reductase (EC 1.1.1.60), encoded by NQ560_RS09445.
- ATP + (R)-glycerate => 2-phospho-D-glycerate + ADP + H+ in the system. glycerate 2-kinase (EC 2.7.1.165), encoded by NQ560_RS07880.

D-glucarate degradation I
- NADH-P-OR-NOP + H+ + tartronate semialdehyde => (R)-glycerate + NAD(P)+ in the system. tartronate semialdehyde reductase (EC 1.1.1.60), encoded by NQ560_RS09445.
- ATP + (R)-glycerate => 2-phospho-D-glycerate + ADP + H+ in the system. glycerate 2-kinase (EC 2.7.1.165), encoded by NQ560_RS07880.

glycolate and glyoxylate degradation I
- ATP + (R)-glycerate => 2-phospho-D-glycerate + ADP + H+ in the system. glycerate 2-kinase (EC 2.7.1.165), encoded by NQ560_RS07880.

tetrahydrofolate salvage from 5,10-methenyltetrahydrofolate
- 5-10-METHENYL-THF-GLU-N + H2O <=> FORMYL-THF-GLU-N + H+ in the system. methenyl tetrahydrofolate cyclohydrolase;methenyltetrahydrofolate cyclohydrolase;5,10-methenyltetrahydrofolate 5-hydrolase (decyclizing);5,10-methenyl-tetrahydropteroyl-[gamma-Glu] 5-hydrolase (decyclizing) (EC 3.5.4.9), encoded by NQ560_RS10105 or NQ560_RS10110.
- N1-(5-phospho-beta-D-ribosyl)glycinamide + FORMYL-THF-GLU-N <=> N2-formyl-N1-(5-phospho-beta-D-ribosyl)glycinamide + H+ + H4PteGlun in the system. phosphoribosylglycinamide formyltransferase (EC 2.1.2.2), encoded by purN.

O-antigen building blocks biosynthesis (E. coli)
- UDP-alpha-D-galactose <=> UDP-alpha-D-galactofuranose in the system. UDP-galactopyranose mutase (EC 5.4.99.9), encoded by glf.

UDP-alpha-D-galactofuranose biosynthesis
- UDP-alpha-D-galactose <=> UDP-alpha-D-galactofuranose in the system. UDP-galactopyranose mutase (EC 5.4.99.9), encoded by glf.

mycolyl-arabinogalactan-peptidoglycan complex biosynthesis
- UDP-alpha-D-glucose <=> UDP-alpha-D-galactose in the system. UDP-glucose 4-epimerase;UDP-galactose 4-epimerase;UDP-D-glucose/UDP-D-galactose 4-epimerase;UDP-glucose-4-epimerase (EC 5.1.3.2), encoded by galE.
- UDP-alpha-D-galactose <=> UDP-alpha-D-galactofuranose in the system. UDP-galactopyranose mutase (EC 5.4.99.9), encoded by glf.

superpathway of UDP-glucose-derived O-antigen building blocks biosynthesis
- UDP-alpha-D-glucose <=> UDP-alpha-D-galactose in the system. UDP-glucose 4-epimerase;UDP-galactose 4-epimerase;UDP-D-glucose/UDP-D-galactose 4-epimerase;UDP-glucose-4-epimerase (EC 5.1.3.2), encoded by galE.
- UDP-alpha-D-galactose <=> UDP-alpha-D-galactofuranose in the system. UDP-galactopyranose mutase (EC 5.4.99.9), encoded by glf.

pectin degradation II
- aldehydo-D-galacturonate <=> D-tagaturonate in the system. D-galacturonate isomerase (EC 5.3.1.12), encoded by uxaC.

guanosine nucleotides degradation III
- guanosine + phosphate <=> guanine + alpha-D-ribose-1-phosphate in the system. guanosine phosphorylase (EC 2.4.2.15, 2.4.2.1), encoded by deoD.

TCA cycle II (plants and fungi)
- (S)-malate <=> fumarate + H2O in the system. fumarase;fumarate hydratase;fumarase C;fumarase A;fumarase B (EC 4.2.1.2), encoded by NQ560_RS00040.
- acetyl-CoA + oxaloacetate + H2O => citrate + CoA + H+ in the system. citrate synthase (EC 2.3.3.16, 2.3.3.1), encoded by NQ560_RS04900.

TCA cycle III (animals)
- (S)-malate <=> fumarate + H2O in the system. fumarase;fumarate hydratase;fumarase C;fumarase A;fumarase B (EC 4.2.1.2), encoded by NQ560_RS00040.
- acetyl-CoA + oxaloacetate + H2O => citrate + CoA + H+ in the system. citrate synthase (EC 2.3.3.16, 2.3.3.1), encoded by NQ560_RS04900.

anaerobic energy metabolism (invertebrates, mitochondrial)
- (S)-malate <=> fumarate + H2O in the system. fumarase;fumarate hydratase;fumarase C;fumarase A;fumarase B (EC 4.2.1.2), encoded by NQ560_RS00040.
- ATP + hydrogencarbonate + propanoyl-CoA <=> ADP + (S)-methylmalonyl-CoA + H+ + phosphate in the system. propionyl-CoA carboxylase;propionyl CoA carboxylase (EC 6.4.1.3), encoded by NQ560_RS07210.

pyruvate fermentation to propanoate I
- (S)-malate <=> fumarate + H2O in the system. fumarase;fumarate hydratase;fumarase C;fumarase A;fumarase B (EC 4.2.1.2), encoded by NQ560_RS00040.

reductive TCA cycle II
- (S)-malate <=> fumarate + H2O in the system. fumarase;fumarate hydratase;fumarase C;fumarase A;fumarase B (EC 4.2.1.2), encoded by NQ560_RS00040.
- CoA + 2 Oxidized-ferredoxins + pyruvate <=> acetyl-CoA + CO2 + H+ + 2 Reduced-ferredoxins in the system. pyruvate synthase;pyruvate:ferredoxin oxidoreductase;pyruvate ferredoxin oxidoreductase;pyruvate-ferredoxin oxidoreductase (EC 1.2.7.1), encoded by NQ560_RS04055 or porA or NQ560_RS04070 or nifJ.

superpathway of glyoxylate cycle and fatty acid degradation
- (S)-malate <=> fumarate + H2O in the system. fumarase;fumarate hydratase;fumarase C;fumarase A;fumarase B (EC 4.2.1.2), encoded by NQ560_RS00040.
- ATP + oxaloacetate => ADP + CO2 + phosphoenolpyruvate in the system. phosphoenolpyruvate carboxykinase (ATP) (EC 4.1.1.49), encoded by pckA.

D-serine degradation
- 2-iminopropanoate + H2O => ammonium + pyruvate in the system. 2-iminopropanoate deaminase (EC 3.5.99.10), encoded by NQ560_RS07175.

L-cysteine degradation II
- 2-iminopropanoate + H2O => ammonium + pyruvate in the system. 2-iminopropanoate deaminase (EC 3.5.99.10), encoded by NQ560_RS07175.

L-methionine biosynthesis II (plants)
- 2-iminopropanoate + H2O => ammonium + pyruvate in the system. 2-iminopropanoate deaminase (EC 3.5.99.10), encoded by NQ560_RS07175.

L-serine degradation
- 2-iminopropanoate + H2O => ammonium + pyruvate in the system. 2-iminopropanoate deaminase (EC 3.5.99.10), encoded by NQ560_RS07175.

L-tryptophan degradation II (via pyruvate)
- 2-iminopropanoate + H2O => ammonium + pyruvate in the system. 2-iminopropanoate deaminase (EC 3.5.99.10), encoded by NQ560_RS07175.

felinine and 3-methyl-3-sulfanylbutan-1-ol biosynthesis
- 2-iminopropanoate + H2O => ammonium + pyruvate in the system. 2-iminopropanoate deaminase (EC 3.5.99.10), encoded by NQ560_RS07175.

glutathione-mediated detoxification I
- 2-iminopropanoate + H2O => ammonium + pyruvate in the system. 2-iminopropanoate deaminase (EC 3.5.99.10), encoded by NQ560_RS07175.